# Cardiolipin Biosynthesis CL(14:0/18:2(9Z,11Z)/20:0/21:0) (SMP0275432)

Organism: Mus musculus
Category: Metabolite Pathway / Metabolic

## Summary
Cardiolipin (CL) is an important component of the inner mitochondrial membrane where it constitutes about 20% of the total lipid composition. It is essential for the optimal function of numerous enzymes that are involved in mitochondrial energy metabolism (Wikipedia). Cardiolipin biosynthesis occurs mainly in the mitochondria, but there also exists an alternative synthesis route for CDP-diacylglycerol that takes place in the endoplasmic reticulum. This second route may supplement this pathway. All membrane-localized enzymes are coloured dark green in the image. First, dihydroxyacetone phosphate (or glycerone phosphate) from glycolysis is used by the cytosolic enzyme glycerol-3-phosphate dehydrogenase [NAD(+)] to synthesize sn-glycerol 3-phosphate. Second, the mitochondrial outer membrane enzyme glycerol-3-phosphate acyltransferase esterifies an acyl-group to the sn-1 position of sn-glycerol 3-phosphate to form 1-acyl-sn-glycerol 3-phosphate (lysophosphatidic acid or LPA). Third, the enzyme 1-acyl-sn-glycerol-3-phosphate acyltransferase converts LPA into phosphatidic acid (PA or 1,2-diacyl-sn-glycerol 3-phosphate) by esterifying an acyl-group to the sn-2 position of the glycerol backbone. PA is then transferred to the inner mitochondrial membrane to continue cardiolipin synthesis. Fourth, magnesium-dependent phosphatidate cytidylyltransferase catalyzes the conversion of PA into CDP-diacylglycerol. Fifth, CDP-diacylglycerol--glycerol-3-phosphate 3-phosphatidyltransferase synthesizes phosphatidylglycerophosphate (PGP). Sixth, phosphatidylglycerophosphatase and protein-tyrosine phosphatase dephosphorylates PGP to form phosphatidylglycerol (PG). Last, cardiolipin synthase catalyzes the synthesis of cardiolipin by transferring a phosphatidyl group from a second CDP-diacylglycerol to PG. It requires a divalent metal cation cofactor.

## Reactions among these elements
1. Dihydroxyacetone phosphate + NADH => Glycerol 3-phosphate + NAD; catalysed by Glycerol-3-phosphate dehydrogenase [NAD(+)], cytoplasmic (Gpd1)
2. Tetradecanoyl-CoA  + Glycerol 3-phosphate => Coenzyme A + LysoPA(14:0/0:0); catalysed by Glycerol-3-phosphate acyltransferase (Gpam), glycerol-3-phosphate acyltransferase

## Proteins
Glycerol-3-phosphate dehydrogenase [NAD(+)], cytoplasmic (Gpd1, P13707); Glycerol-3-phosphate dehydrogenase [NAD(+)], cytoplasmic (Gpd1, Q5DTS5); 1-Acyl-sn-glycerol-3-phosphate acyltransferase epsilon (Agpat5, Q9D1E8); 1-acyl-sn-glycerol-3-phosphate acyltransferase epsilon (Agpat5, Q8CGN6); Phosphatidate cytidylyltransferase 2 (Cds2, Q99L43); Phosphatidate cytidylyltransferase 2 (Cds2, Q6NSU1); CDP-diacylglycerol--glycerol-3-phosphate 3-phosphatidyltransferase, mitochondrial (Pgs1, Q8BHF7); CDP-diacylglycerol--glycerol-3-phosphate 3-phosphatidyltransferase, mitochondrial (Pgs1, Q8R4R7); Phosphatidylglycerophosphatase and protein-tyrosine phosphatase 1 (Ptpmt1, Q66GT5); Phosphatidylglycerophosphatase and protein-tyrosine phosphatase 1 (Ptpmt1, Q9D622); Glycerol-3-phosphate acyltransferase

## Genes in the diagram
Gpam

## Metabolites
(9Z,11Z)-Octadecadienoyl-CoA; Coenzyme A; Cytidine monophosphate; Cytidine triphosphate; Dihydroxyacetone phosphate; Glycerol 3-phosphate; Hydrogen Ion; LysoPA(14:0/0:0); NAD; NADH; PG(16:0/16:0); Phosphate; Pyrophosphate; Tetradecanoyl-CoA ; Water

## References
PMID 3027100, PMID 3755721, PMID 3015943, PMID 1721057, PMID 16682971, PMID 16141072